Cardiolipin Biosynthesis CL(16:0/16:0/18:1(9Z)/18:1(11Z)) (SMP0068447, PW069460)

Organism: Mus musculus
Category: Metabolic

Steps
1. NADH + Dihydroxyacetone phosphate + Hydrogen Ion => NAD + Glycerol 3-phosphate; catalysed by Glycerol-3-phosphate dehydrogenase [NAD(+)], cytoplasmic (Gpd1)
2. Palmityl-CoA + Glycerol 3-phosphate => Coenzyme A + LPA(16:0/0:0); catalysed by Glycerol-3-phosphate acyltransferase 1, mitochondrial (Gpam)
3. Palmityl-CoA + LPA(16:0/0:0) => Coenzyme A + PA(16:0/16:0); catalysed by 1-acyl-sn-glycerol-3-phosphate acyltransferase epsilon (Agpat5)
4. Transport: PA(16:0/16:0) [Mitochondrial Outer Membrane] => PA(16:0/16:0) [Mitochondrial Inner Membrane]
5. Cytidine triphosphate + PA(16:0/16:0) => Pyrophosphate + CDP-DG(16:0/16:0); catalysed by Phosphatidate cytidylyltransferase 2 (Cds2); EC 2.7.7.41
6. Glycerol 3-phosphate + CDP-DG(16:0/16:0) => Cytidine monophosphate + PGP(16:0/16:0); catalysed by CDP-diacylglycerol--glycerol-3-phosphate 3-phosphatidyltransferase, mitochondrial (Pgs1); EC 2.7.8.5
7. Water + PGP(16:0/16:0) => PG(16:0/16:0) + Phosphate; catalysed by Phosphatidylglycerophosphatase and protein-tyrosine phosphatase 1 (Ptpmt1)
8. CDP-DG(18:1(9Z)/18:1(11Z)) + PG(16:0/16:0) => Cytidine monophosphate + CL(16:0/16:0/18:1(9Z)/18:1(11Z)); catalysed by Cardiolipin synthase (CMP-forming) (Crls1)

Linked pathways
Glycolysis via Dihydroxyacetone phosphate

Proteins
Glycerol-3-phosphate acyltransferase 1, mitochondrial (Gpam, Q61586); Phosphatidylglycerophosphatase and protein-tyrosine phosphatase 1 (Ptpmt1, Q66GT5); CDP-diacylglycerol--glycerol-3-phosphate 3-phosphatidyltransferase, mitochondrial (Pgs1, Q8BHF7); Phosphatidate cytidylyltransferase 2 (Cds2, Q99L43); 1-acyl-sn-glycerol-3-phosphate acyltransferase epsilon (Agpat5, Q9D1E8); Cardiolipin synthase (CMP-forming) (Crls1, Q80ZM8); Glycerol-3-phosphate dehydrogenase [NAD(+)], cytoplasmic (Gpd1, P13707)

Metabolites
CDP-DG(16:0/16:0); CDP-DG(18:1(9Z)/18:1(11Z)); CL(16:0/16:0/18:1(9Z)/18:1(11Z)); Coenzyme A; Cytidine monophosphate; Cytidine triphosphate; Dihydroxyacetone phosphate; Glycerol 3-phosphate; Hydrogen Ion; LPA(16:0/0:0); NAD; NADH; PA(16:0/16:0); PG(16:0/16:0); PGP(16:0/16:0); Palmityl-CoA; Phosphate; Pyrophosphate; Water

Description
Cardiolipin (CL) is an important component of the inner mitochondrial membrane where it constitutes about 20% of the total lipid composition. It is essential for the optimal function of numerous enzymes that are involved in mitochondrial energy metabolism (Wikipedia). Cardiolipin biosynthesis occurs mainly in the mitochondria, but there also exists an alternative synthesis route for CDP-diacylglycerol that takes place in the endoplasmic reticulum. This second route may supplement this pathway. All membrane-localized enzymes are coloured dark green in the image. First, dihydroxyacetone phosphate (or glycerone phosphate) from glycolysis is used by the cytosolic enzyme glycerol-3-phosphate dehydrogenase [NAD(+)] to synthesize sn-glycerol 3-phosphate. Second, the mitochondrial outer membrane enzyme glycerol-3-phosphate acyltransferase esterifies an acyl-group to the sn-1 position of sn-glycerol 3-phosphate to form 1-acyl-sn-glycerol 3-phosphate (lysophosphatidic acid or LPA). Third, the enzyme 1-acyl-sn-glycerol-3-phosphate acyltransferase converts LPA into phosphatidic acid (PA or 1,2-diacyl-sn-glycerol 3-phosphate) by esterifying an acyl-group to the sn-2 position of the glycerol backbone. PA is then transferred to the inner mitochondrial membrane to continue cardiolipin synthesis. Fourth, magnesium-dependent phosphatidate cytidylyltransferase catalyzes the conversion of PA into CDP-diacylglycerol. Fifth, CDP-diacylglycerol--glycerol-3-phosphate 3-phosphatidyltransferase synthesizes phosphatidylglycerophosphate (PGP). Sixth, phosphatidylglycerophosphatase and protein-tyrosine phosphatase dephosphorylates PGP to form phosphatidylglycerol (PG). Last, cardiolipin synthase catalyzes the synthesis of cardiolipin by transferring a phosphatidyl group from a second CDP-diacylglycerol to PG. It requires a divalent metal cation cofactor.